1437008.3 (emmamglass/Bacterial_Pathogens_GENRE_Database): Synthesis and degradation of ketone bodies
Organism: Streptococcus pyogenes STAB1102
3 reactions and 3 genes.
The model file names no subsystems; reactions are grouped by the subsystem or pathway that their identifiers have in BiGG, VMH, KEGG or MetaCyc, so a group may be only a fragment of its pathway.
Gene identifiers with a prefix, such as spy:SPy_1640, appear to be sequence matches in KEGG and can belong to other species.

- (R)-3-Hydroxybutanoate + NAD ⇌ Acetoacetate + NADH + H+ in the cytosol. 3-Hydroxybutanoate:Nad+ Oxidoreductase, Glyoxysome (EC 1.1.1.30), encoded by spy:SPy_1640.
- Acetoacetate + Succinyl-CoA ⇌ Succinate + Acetoacetyl-CoA in the cytosol. Succinyl-Coa:Acetoacetate Coa-Transferase (EC 2.8.3.5), encoded by bfv:C628_06315.
- H2O + Acetyl-CoA + Acetoacetyl-CoA → CoA + H+ + HMG-CoA in the cytosol. Hydroxymethylglutaryl Coa Synthase, Mitochondrial (EC 2.3.3.10, 4.1.3.5), encoded by spyo:STAB901_03700.

Genes: spy:SPy_1640, bfv:C628_06315, spyo:STAB901_03700